Fatty acid oxidation in Enterococcus faecalis B2535
Subsystem of AGORA2 Enterococcus faecalis B2535, a genome-scale metabolic model of Enterococcus faecalis B2535, version 2.01. It holds 3 reactions and 5 genes.

reaction | equation | compartment | EC | gene rule | PMID
Acetyl Coenzyme A Carboxylase | Acetyl-CoA + ATP + Bicarbonate => ADP + H+ + Malonyl-CoA + phosphate | cytosol | 6.4.1.2 | S9Y_RS04330 | -
Malonyl Coenzyme A-Acp Transacylase | acyl carrier protein + Malonyl-CoA <=> CoA + Malonyl-[acyl-carrier protein] | cytosol | 2.3.1.85 | S9Y_RS20555 | -
Acetyl Coenzyme A Acp Transacylase | acyl carrier protein + Acetyl-CoA <=> Acetyl-ACP + CoA | cytosol | 2.3.1.38 | S9Y_RS20570 and (S9Y_RS06210 or S9Y_RS20545) | -

Genes: S9Y_RS04330, S9Y_RS20570, S9Y_RS06210, S9Y_RS20545, S9Y_RS20555